Fructose and mannose metabolism in Escherichia coli DEC2D
Subsystem of AGORA2 Escherichia coli DEC2D, a genome-scale metabolic model of Escherichia coli DEC2D, version 2.01. It holds 31 reactions and 65 genes.

1. ATP:D-allose 6-phosphotransferase (A6PT)
   D-Allose + ATP <-> ADP + D-Allose 6-phosphate + H+  (cytosol)
   Genes: WP_000291307.1

2. alpha-D-mannosyl-3-phosphoglycerate phosphohydrolase (AMPGPH)
   2-(alpha-D-Mannosyl)-3-phosphoglycerate + H2O <-> H+ + 2(alpha-D-Mannosyl)-D-glycerate + phosphate  (cytosol)
   Genes: WP_001339356.1

3. D-Fructose 2-phosphate phosphatase (DF2PP)
   beta-D-Fructose 2-phosphate + H2O <-> D-Fructose + H+ + phosphate  (cytosol)
   Genes: WP_001298457.1

4. Hexokinase (D-Fructose:ATP) (HEX7), EC 2.7.1.1, 2.7.1.4
   ATP + D-Fructose -> ADP + D-Fructose 6-phosphate + H+  (cytosol)

5. ADP:D-fructose-6-phosphate 1-phosphotransferase (ADP1P)
   ADP + D-Fructose 6-phosphate <-> AMP + D-Fructose 1,6-bisphosphate + H+  (cytosol)
   Genes: WP_000285497.1 or BE94_RS03010 or BE94_RS21865 or WP_000196715.1 or WP_001339851.1

6. mannitol-1-phosphate 5-dehydrogenase (M1PD), EC 1.1.1.17
   D-Mannitol 1-phosphate + NAD+ <-> D-Fructose 6-phosphate + H+ + NADH  (cytosol)
   Genes: (WP_071524622.1 or WP_000645409.1 or BE94_RS03970) or (BE94_RS03970 or WP_000645409.1 or WP_071524622.1)

7. Mannose-6-Phosphate Isomerase (MAN6PI), EC 5.3.1.8
   D-Mannose 6-phosphate <-> D-Fructose 6-phosphate  (cytosol)
   Genes: BE94_RS11665 or WP_001170687.1 or BE94_RS11610 or BE94_RS14670

8. sorbitol-6-phosphate dehydrogenase (SBTPD), EC 1.1.1.140
   NAD+ + D-Sorbitol 6-phosphate <-> D-Fructose 6-phosphate + H+ + NADH  (cytosol)
   Genes: (BE94_RS12770 or WP_001195410.1) or (WP_001195410.1 or BE94_RS12770)

9. Ketohexokinase (KHK), EC 2.7.1.3
   ATP + D-Fructose -> ADP + D-Fructose 1-phosphate + H+  (cytosol)
   Genes: BE94_RS01750

10. D-Fructose 1-Phosphate D-Glyceraldehyde-3-Phosphate-Lyase (FBA2), EC 4.1.2.13
   D-Fructose 1-phosphate <-> Dihydroxyacetone phosphate + D-Glyceraldehyde  (cytosol)
   Genes: BE94_RS07505 or WP_000440775.1

11. L-fuculose 1-phosphate aldolase (FCLPA), EC 4.1.2.17
   L-Fuculose 1-phosphate <-> Dihydroxyacetone phosphate + (S)-lactaldehyde  (cytosol)
   Genes: BE94_RS08030 or BE94_RS06160

12. Rhamnulose-1-phosphate aldolase (RMPA), EC 4.1.2.19
   L-Rhamnulose 1-phosphate <-> Dihydroxyacetone phosphate + (S)-lactaldehyde  (cytosol)
   Genes: BE94_RS02160 or WP_001179755.1

13. Triokinase (TRIOK), EC 2.7.1.28
   ATP + D-Glyceraldehyde -> ADP + Glyceraldehyde 3-phosphate + H+  (cytosol)
   Genes: BE94_RS19845 or WP_001339221.1

14. D-mannitol dehydrogenase (MANAD_D), EC 1.1.1.67, 1.1.1.11
   D-Mannitol + NAD+ <-> D-Fructose + H+ + NADH  (cytosol)
   Genes: WP_000660943.1 or BE94_RS11410

15. xylose isomerase (XYLI2), EC 5.3.1.5
   D-glucose <-> D-Fructose  (cytosol)
   Genes: (BE94_RS04110 or WP_001149592.1) or (BE94_RS12745 or WP_000789981.1)

16. ATP:erythritol 4-phosphotransferase (ETLPT)
   ATP + Erythritol <-> ADP + D-Erythritol 4-phosphate  (cytosol)
   Genes: BE94_RS02035 or WP_029594304.1

17. Fructose-2, 6-Bisphosphate 2-Phosphatase (FBP26), EC 3.1.3.46
   beta-D-fructofuranose 2,6-bisphosphate(4-) + H2O -> D-Fructose 6-phosphate + phosphate  (cytosol)
   Genes: BE94_RS01965 or BE94_RS20010 or BE94_RS01960 or BE94_RS01950

18. L-fucose isomerase (FCI), EC 5.3.1.25
   L-fucose <-> L-fuculose  (cytosol)
   Genes: WP_000724164.1 or BE94_RS08020

19. L-fuculokinase (FCLK), EC 2.7.1.51
   ATP + L-fuculose -> ADP + L-Fuculose 1-phosphate + H+  (cytosol)
   Genes: (WP_000808351.1 or BE94_RS08015) or WP_001171665.1

20. Fucokinase (FK), EC 2.7.1.52
   ATP + L-fucose -> ADP + L-Fucose 1-phosphate + H+  (cytosol)
   Genes: WP_000091263.1 or BE94_RS10940

21. Hexokinase (D-Mannose:ATP) (HEX4), EC 2.7.1.1, 2.7.1.7
   ATP + D-Mannose -> ADP + H+ + D-Mannose 6-phosphate  (cytosol)

22. Phosphomannomutase (PMANM), EC 5.4.2.8
   D-Mannose 1-phosphate <-> D-Mannose 6-phosphate  (cytosol)
   Genes: BE94_RS11615 or BE94_RS11670

23. Mannose-1-Phosphate Guanylyltransferase (GDP) (MAN1PT2), EC 2.7.7.22
   GDP + H+ + D-Mannose 1-phosphate -> GDP-alpha-D-mannose(2-) + phosphate  (cytosol)
   Genes: (BE94_RS11665 or BE94_RS11610) or (BE94_RS11665 or BE94_RS11610)

24. GDP-D-Mannose Dehydratase (GMAND), EC 4.2.1.47
   GDP-alpha-D-mannose(2-) -> GDP-4-dehydro-6-deoxy-alpha-D-mannose(2-) + H2O  (cytosol)
   Genes: WP_024168705.1 or BE94_RS11590 or BE94_RS11660 or WP_000048190.1

25. GDP-L-Fucose Synthase (GFUCS), EC 1.1.1.271
   GDP-4-dehydro-6-deoxy-alpha-D-mannose(2-) + H+ + NADPH -> GDP-L-fucose(2-) + NADP+  (cytosol)
   Genes: BE94_RS11595 or BE94_RS11900

26. Alpha-galactosidase (EC 3.2.1.22) (MANA4)
   H2O + mannotriose (beta-1,4) <-> D-Galactose + Melibiose  (cytosol)
   Genes: BE94_RS01115

27. mannitol 1 phosphatase (MNLP)
   H2O + D-Mannitol 1-phosphate -> D-Mannitol + phosphate  (cytosol)
   Genes: BE94_RS17465

28. L-rhamnose isomerase (RMI), EC 5.3.1.14
   L-Rhamnose <-> L-Rhamnulose  (cytosol)
   Genes: (BE94_RS02155 or WP_001340153.1) or (BE94_RS02155 or WP_001340153.1)

29. rhamnulokinase (RMK), EC 2.7.1.5
   ATP + L-Rhamnulose -> ADP + H+ + L-Rhamnulose 1-phosphate  (cytosol)
   Genes: BE94_RS02150 or WP_000144097.1

30. salicylaldehyde:NAD+ oxidoreductase (SCALDOR)
   H2O + NAD+ + Salicylaldehyde <-> 2 H+ + NADH + Salicylic acid, o-Hydroxybenzoic acid  (cytosol)
   Genes: WP_001289165.1 or BE94_RS04815 or WP_000799949.1

31. L-sorbose 1-phosphate reductase (SRBL1PR), EC 1.1.1.-
   NADPH + L-Sorbose 1-phosphate <-> NADP+ + D-Sorbitol 6-phosphate  (cytosol)
   Genes: BE94_RS12795 or WP_000853193.1 or WP_000858541.1

Genes: WP_000291307.1, WP_000285497.1, BE94_RS03010, BE94_RS21865, WP_000196715.1, WP_001339851.1, WP_001339356.1, WP_001298457.1, BE94_RS02035, WP_029594304.1, BE94_RS07505, WP_000440775.1, BE94_RS01965, BE94_RS20010, BE94_RS01960, BE94_RS01950, WP_000724164.1, BE94_RS08020, WP_000808351.1, BE94_RS08015, WP_001171665.1, BE94_RS08030, BE94_RS06160, WP_000091263.1, BE94_RS10940, BE94_RS11595, BE94_RS11900, WP_024168705.1, BE94_RS11590, BE94_RS11660, WP_000048190.1, BE94_RS01750, WP_071524622.1, WP_000645409.1, BE94_RS03970, BE94_RS11665, BE94_RS11610, WP_001170687.1, BE94_RS14670, BE94_RS01115, WP_000660943.1, BE94_RS11410, BE94_RS17465, BE94_RS11615, BE94_RS11670, BE94_RS02155, WP_001340153.1, BE94_RS02150, WP_000144097.1, BE94_RS02160, WP_001179755.1, BE94_RS12770, WP_001195410.1, WP_001289165.1, BE94_RS04815, WP_000799949.1, BE94_RS12795, WP_000853193.1, WP_000858541.1, BE94_RS19845, WP_001339221.1, BE94_RS04110, WP_001149592.1, BE94_RS12745, WP_000789981.1